model_cameo (sulheim/iKS1317): Cysteine Metabolism
Organism: Streptomyces coelicolor A3(2)
9 reactions and 21 genes.
The model file names no subsystems; reactions are grouped by the subsystem or pathway that their identifiers have in BiGG, VMH, KEGG or MetaCyc, so a group may be only a fragment of its pathway.

- H2O + Cys-Gly → L-Cysteine + Glycine in the cytoplasm. alanyl aminopeptidase (cys-gly) (EC 3.4.11.1, 3.4.11.2, 3.4.11.23), encoded by SCO2179 or SCO2018 or SCO2635 or SCO2643.
- H2O + L-Cysteine → Pyruvate + Ammonium + Hydrogen sulfide in the cytoplasm. Cysteine Desulfhydrase (EC 4.4.1.1, 4.4.1.28, 4.4.1.8), encoded by SCO0435 or SCO0731 or SCO3920.
- Hydrogen sulfide + O-Acetyl-L-serine → L-Cysteine + Acetate + H+ in the cytoplasm. cysteine synthase (EC 2.5.1.47, 2.5.1.65), encoded by SCO0992 or SCO1028 or SCO2910.
- Mercaptopyruvate + Hydrogen cyanide ⇌ Pyruvate + Thiocyanate in the cytoplasm. 3-mercaptopyruvate:cyanide sulfurtransferase (EC 2.8.1.2), encoded by SCO4164 or SCO5854.
- GTP + Sulfate + H2O + ATP → Phosphate + Diphosphate + Adenosine 5'-phosphosulfate + GDP in the cytoplasm. Sulfate adenyltransferase (EC 2.7.7.4), encoded by SCO6097 and SCO6098.
- ATP + Adenosine 5'-phosphosulfate → H+ + ADP + 3'-Phosphoadenylyl sulfate in the cytoplasm. adenylyl-sulfate kinase (EC 2.7.1.25), encoded by SCO6099.
- Reduced thioredoxin + 3'-Phosphoadenylyl sulfate → Oxidized thioredoxin + Sulfite + 2 H+ + Adenosine 3',5'-bisphosphate in the cytoplasm. phosphoadenylyl-sulfate reductase (thioredoxin) (EC 1.8.4.8), encoded by SCO6100 and (SCO0885 or SCO3889 or SCO5419 or SCO5438).
- H2O + Adenosine 3',5'-bisphosphate → Phosphate + AMP in the cytoplasm. 3',5'-bisphosphate nucleotidase (EC 3.1.3.7, 3.1.3.97), encoded by SCO5161.
- Acetyl-CoA + L-Serine ⇌ CoA + O-Acetyl-L-serine in the cytoplasm. Serine O-acetyltransferase (EC 2.3.1.30), no gene assigned.